Pathway: Metabolic pathways - Paradevosia tibetensis (part 4 of 8)
KEGG pathway yti01100
Organism: Paradevosia tibetensis (Prokaryotes > Bacteria > Alphaproteobacteria > Paradevosia)
Derived from the reference map by orthology, which does not show that the pathway is active here.

## De novo pyrimidine biosynthesis, glutamine (+ PRPP) => UMP (module M00051, partly present)
(1) L-Glutamine <=> Carbamoyl phosphate. 2 ATP + L-Glutamine + HCO3- + H2O <=> 2 ADP + Orthophosphate + L-Glutamate + Carbamoyl phosphate (R00575, EC 6.3.5.5). Catalysed by carbamoyl-phosphate synthase large subunit: carB (FNA67_15695); carbamoyl-phosphate synthase small subunit: carA (FNA67_15630).
(2) Carbamoyl phosphate <=> N-Carbamoyl-L-aspartate. Carbamoyl phosphate + L-Aspartate <=> Orthophosphate + N-Carbamoyl-L-aspartate (R01397, EC 2.1.3.2). Catalysed by aspartate carbamoyltransferase catalytic subunit: FNA67_12930.
(3) N-Carbamoyl-L-aspartate <=> (S)-Dihydroorotate. (S)-Dihydroorotate + H2O <=> N-Carbamoyl-L-aspartate (R01993, EC 3.5.2.3). Catalysed by dihydroorotase: FNA67_05495, FNA67_10480, FNA67_12935.
(4) (S)-Dihydroorotate <=> Orotate. (S)-Dihydroorotate + Quinone <=> Orotate + Hydroquinone (R01868, EC 1.3.5.2). Catalysed by dihydroorotate dehydrogenase: FNA67_04010.
(5) Orotate + 5-Phospho-alpha-D-ribose 1-diphosphate <=> Orotidine 5'-phosphate. Orotidine 5'-phosphate + Diphosphate <=> Orotate + 5-Phospho-alpha-D-ribose 1-diphosphate (R01870, EC 2.4.2.10). Catalysed by orotate phosphoribosyltransferase: FNA67_09245.
(6) Orotidine 5'-phosphate <=> UMP. Orotidine 5'-phosphate <=> UMP + CO2 (R00965, EC 4.1.1.23). Catalysed by orotidine-5'-phosphate decarboxylase: pyrF (FNA67_21150).

## KDO2-lipid A biosynthesis, Raetz pathway, LpxL-LpxM type (module M00060, partly present)
(1) UDP-N-acetyl-alpha-D-glucosamine <=> UDP-3-O-(3-hydroxytetradecanoyl)-N-acetylglucosamine. (3R)-3-Hydroxytetradecanoyl-[acyl-carrier protein] + UDP-N-acetyl-alpha-D-glucosamine <=> Acyl-carrier protein + UDP-3-O-(3-hydroxytetradecanoyl)-N-acetylglucosamine (R04567, EC 2.3.1.129). Catalysed by UDP-N-acetylglucosamine acyltransferase: lpxA (FNA67_10090).
(2) UDP-3-O-(3-hydroxytetradecanoyl)-N-acetylglucosamine <=> UDP-3-O-(3-hydroxytetradecanoyl)-D-glucosamine. UDP-3-O-(3-hydroxytetradecanoyl)-N-acetylglucosamine + H2O <=> UDP-3-O-(3-hydroxytetradecanoyl)-D-glucosamine + Acetate (R04587, EC 3.5.1.108). Catalysed by UDP-3-O-[3-hydroxymyristoyl] N-acetylglucosamine deacetylase: FNA67_14895.
(3) UDP-3-O-(3-hydroxytetradecanoyl)-D-glucosamine <=> UDP-2,3-bis(3-hydroxytetradecanoyl)glucosamine. UDP-3-O-(3-hydroxytetradecanoyl)-D-glucosamine + (3R)-3-Hydroxytetradecanoyl-[acyl-carrier protein] <=> UDP-2,3-bis(3-hydroxytetradecanoyl)glucosamine + Acyl-carrier protein (R04550, EC 2.3.1.191). Catalysed by UDP-3-O-[3-hydroxymyristoyl] glucosamine N-acyltransferase: lpxD (FNA67_10080).
(4) UDP-2,3-bis(3-hydroxytetradecanoyl)glucosamine <=> Lipid X. UDP-2,3-bis(3-hydroxytetradecanoyl)glucosamine + H2O <=> UMP + Lipid X (R04549, EC 3.6.1.54). Catalysed by UDP-2,3-diacylglucosamine hydrolase: FNA67_10095.
(5) UDP-2,3-bis(3-hydroxytetradecanoyl)glucosamine + Lipid X <=> Lipid A disaccharide. UDP-2,3-bis(3-hydroxytetradecanoyl)glucosamine + Lipid X <=> UDP + Lipid A disaccharide (R04606, EC 2.4.1.182). Catalysed by lipid-A-disaccharide synthase: FNA67_10100.
(6) Lipid A disaccharide <=> 2,3,2'3'-Tetrakis(3-hydroxytetradecanoyl)-D-glucosaminyl-1,6-beta-D-glucosamine 1,4'-bisphosphate. Reaction R04657. No gene is listed for this step.
(7) 2,3,2'3'-Tetrakis(3-hydroxytetradecanoyl)-D-glucosaminyl-1,6-beta-D-glucosamine 1,4'-bisphosphate <=> 3-Deoxy-D-manno-octulosonyl-lipid IV(A). Reaction R04658. No gene is listed for this step.
(8) 3-Deoxy-D-manno-octulosonyl-lipid IV(A) <=> KDO2-lipid IVA. Reaction R05074. No gene is listed for this step.
(9) KDO2-lipid IVA <=> Lauroyl-KDO2-lipid IV(A). Reaction R05146. No gene is listed for this step.
(10) Lauroyl-KDO2-lipid IV(A) <=> KDO2-lipid A. Reaction R05075. No gene is listed for this step.

## Ubiquinone biosynthesis, prokaryotes, chorismate (+ polyprenyl-PP) => ubiquinol (module M00117, partly present)
(1) Chorismate <=> 4-Hydroxybenzoate. Reaction R01302. No gene is listed for this step.
(2) 4-Hydroxybenzoate + all-trans-Polyprenyl diphosphate <=> 4-Hydroxy-3-polyprenylbenzoate. all-trans-Polyprenyl diphosphate + 4-Hydroxybenzoate <=> 4-Hydroxy-3-polyprenylbenzoate + Diphosphate (R05000, EC 2.5.1.39). Catalysed by 4-hydroxybenzoate polyprenyltransferase: FNA67_05175.
(3) 4-Hydroxy-3-polyprenylbenzoate <=> 2-Polyprenylphenol. Reaction R04985. No gene is listed for this step.
(4) 2-Polyprenylphenol <=> 2-Polyprenyl-6-hydroxyphenol. Reaction R08768. No gene is listed for this step.
(5) 2-Polyprenyl-6-hydroxyphenol <=> 2-Polyprenyl-6-methoxyphenol. 2-Polyprenyl-6-hydroxyphenol + S-Adenosyl-L-methionine <=> 2-Polyprenyl-6-methoxyphenol + S-Adenosyl-L-homocysteine (R08769, EC 2.1.1.222). Catalysed by 2-polyprenyl-6-hydroxyphenyl methylase / 3-demethylubiquinone-9 3-methyltransferase: ubiG (FNA67_18965).
(6) 2-Polyprenyl-6-methoxyphenol <=> 2-Methoxy-6-all-trans-polyprenyl-1,4-benzoquinol. 2-Polyprenyl-6-methoxyphenol + Oxygen <=> 2-Methoxy-6-all-trans-polyprenyl-1,4-benzoquinol + H2O (R12658, EC 1.14.13.-). Catalysed by 2-octaprenyl-6-methoxyphenol hydroxylase: FNA67_10255, FNA67_20950.
(7) 2-Methoxy-6-all-trans-polyprenyl-1,4-benzoquinol <=> 5-Methoxy-2-methyl-3-(all-trans-polyprenyl)benzene-1,4-diol. S-Adenosyl-L-methionine + 2-Methoxy-6-all-trans-polyprenyl-1,4-benzoquinol <=> S-Adenosyl-L-homocysteine + 5-Methoxy-2-methyl-3-(all-trans-polyprenyl)benzene-1,4-diol (R09737, EC 2.1.1.201). Catalysed by demethylmenaquinone methyltransferase / 2-methoxy-6-polyprenyl-1,4-benzoquinol methylase: ubiE (FNA67_21755).
(8) 5-Methoxy-2-methyl-3-(all-trans-polyprenyl)benzene-1,4-diol <=> 3-Demethylubiquinol. Reaction R12067. No gene is listed for this step.
(9) 3-Demethylubiquinol <=> Ubiquinol. S-Adenosyl-L-methionine + 3-Demethylubiquinol <=> S-Adenosyl-L-homocysteine + Ubiquinol (R12657, EC 2.1.1.64). Catalysed by 2-polyprenyl-6-hydroxyphenyl methylase / 3-demethylubiquinone-9 3-methyltransferase: ubiG.

## Pyridoxal phosphate biosynthesis, erythrose-4P => pyridoxal-P (module M00124, partly present)
(1) D-Erythrose 4-phosphate <=> 4-Phospho-D-erythronate. Reaction R01825. No gene is listed for this step.
(2) 4-Phospho-D-erythronate <=> 2-Oxo-3-hydroxy-4-phosphobutanoate. Reaction R04210. No gene is listed for this step.
(3) 2-Oxo-3-hydroxy-4-phosphobutanoate <=> O-Phospho-4-hydroxy-L-threonine. O-Phospho-4-hydroxy-L-threonine + 2-Oxoglutarate <=> 2-Oxo-3-hydroxy-4-phosphobutanoate + L-Glutamate (R05085, EC 2.6.1.52). Catalysed by phosphoserine aminotransferase: FNA67_17750.
(4) O-Phospho-4-hydroxy-L-threonine <=> 2-Amino-3-oxo-4-phosphonooxybutyrate. O-Phospho-4-hydroxy-L-threonine + NAD+ <=> 2-Amino-3-oxo-4-phosphonooxybutyrate + NADH + H+ (R05681, EC 1.1.1.262). Catalysed by 4-hydroxythreonine-4-phosphate dehydrogenase: pdxA (FNA67_08755).
(5) 2-Amino-3-oxo-4-phosphonooxybutyrate <=> 3-Amino-2-oxopropyl phosphate. 2-Amino-3-oxo-4-phosphonooxybutyrate <=> 3-Amino-2-oxopropyl phosphate + CO2 (R07406, EC 1.1.1.262). Catalysed by 4-hydroxythreonine-4-phosphate dehydrogenase: pdxA.
(6) 3-Amino-2-oxopropyl phosphate <=> Pyridoxine phosphate. 3-Amino-2-oxopropyl phosphate + 1-Deoxy-D-xylulose 5-phosphate <=> Pyridoxine phosphate + Orthophosphate + 2 H2O (R05838, EC 2.6.99.2). Catalysed by pyridoxine 5-phosphate synthase: FNA67_14560.
(7) Pyridoxine phosphate <=> Pyridoxal phosphate. Pyridoxine phosphate + Oxygen <=> Hydrogen peroxide + Pyridoxal phosphate (R00278, EC 1.4.3.5). Catalysed by pyridoxamine 5'-phosphate oxidase: pdxH (FNA67_05575).

## Guanine ribonucleotide biosynthesis, IMP => GDP,GTP (module M00050, partly present)
(1) IMP <=> Xanthosine 5'-phosphate. IMP + NAD+ + H2O <=> Xanthosine 5'-phosphate + NADH + H+ (R01130, EC 1.1.1.205). Catalysed by IMP dehydrogenase: guaB (FNA67_08490).
(2) Xanthosine 5'-phosphate <=> GMP. ATP + Xanthosine 5'-phosphate + Ammonia <=> AMP + Diphosphate + GMP (R01230, EC 6.3.5.2). Catalysed by GMP synthase (glutamine-hydrolysing): guaA (FNA67_08520). Alternatively: ATP + Xanthosine 5'-phosphate + L-Glutamine + H2O <=> AMP + Diphosphate + GMP + L-Glutamate (R01231, EC 6.3.5.2). Catalysed by GMP synthase (glutamine-hydrolysing): guaA.
(3) GMP <=> GDP. ATP + GMP <=> ADP + GDP (R00332, EC 2.7.4.8). Catalysed by guanylate kinase: FNA67_08735.
(4) GDP <=> GTP. Reaction R00330. No gene is listed for this step.

## Deoxyribonucleotide biosynthesis, ADP/GDP/CDP/UDP => dATP/dGTP/dCTP/dUTP (module M00053, partly present)
(1) ADP <=> dADP. dADP + Thioredoxin disulfide + H2O <=> Thioredoxin + ADP (R02017, EC 1.17.4.1). Catalysed by ribonucleoside-diphosphate reductase alpha chain: FNA67_12015, nrdE (FNA67_12040); ribonucleoside-diphosphate reductase beta chain: nrdF (FNA67_12045).
(2) dADP <=> dATP. Reaction R01137. No gene is listed for this step.
(3) New starting compound: GDP <=> dGDP. dGDP + Thioredoxin disulfide + H2O <=> GDP + Thioredoxin (R02019, EC 1.17.4.1). Catalysed by ribonucleoside-diphosphate reductase alpha chain: FNA67_12015, nrdE; ribonucleoside-diphosphate reductase beta chain: nrdF.
(4) dGDP <=> dGTP. Reaction R01857. No gene is listed for this step.
(5) New starting compound: CDP <=> dCDP. dCDP + Thioredoxin disulfide + H2O <=> Thioredoxin + CDP (R02024, EC 1.17.4.1). Catalysed by ribonucleoside-diphosphate reductase alpha chain: FNA67_12015, nrdE; ribonucleoside-diphosphate reductase beta chain: nrdF.
(6) dCDP <=> dCTP. Reaction R02326. No gene is listed for this step.
(7) New starting compound: UDP <=> dUDP. dUDP + Thioredoxin disulfide + H2O <=> Thioredoxin + UDP (R02018, EC 1.17.4.1). Catalysed by ribonucleoside-diphosphate reductase alpha chain: FNA67_12015, nrdE; ribonucleoside-diphosphate reductase beta chain: nrdF.
(8) dUDP <=> dUTP. Reaction R02331. No gene is listed for this step.

## NAD biosynthesis, aspartate => quinolinate => NAD (module M00115, partly present)
(1) L-Aspartate <=> Iminoaspartate. Reaction R00481 or R07410 or R07407. No gene is listed for this step.
(2) Iminoaspartate <=> Quinolinate. Quinolinate + 2 H2O + Orthophosphate <=> Iminoaspartate + Glycerone phosphate (R04292, EC 2.5.1.72). Catalysed by quinolinate synthase: nadA (FNA67_18500).
(3) Quinolinate <=> Nicotinate D-ribonucleotide. Nicotinate D-ribonucleotide + Diphosphate + CO2 <=> Quinolinate + 5-Phospho-alpha-D-ribose 1-diphosphate (R03348, EC 2.4.2.19). Catalysed by nicotinate-nucleotide pyrophosphorylase (carboxylating): nadC (FNA67_06970).
(4) Nicotinate D-ribonucleotide <=> Deamino-NAD+. ATP + Nicotinate D-ribonucleotide <=> Diphosphate + Deamino-NAD+ (R03005, EC 2.7.7.18). Catalysed by nicotinate-nucleotide adenylyltransferase: FNA67_19725.
(5) Deamino-NAD+ <=> NAD+. ATP + Deamino-NAD+ + Ammonia <=> AMP + Diphosphate + NAD+ (R00189, EC 6.3.1.5). Catalysed by NAD+ synthase: FNA67_06885.

## Assimilatory sulfate reduction, sulfate => H2S (module M00176, partly present)
(1) Sulfate <=> Adenylyl sulfate. ATP + Sulfate <=> Diphosphate + Adenylyl sulfate (R00529, EC 2.7.7.4). Catalysed by bifunctional enzyme CysN/CysC: cysN (FNA67_11695); sulfate adenylyltransferase subunit 2: cysD (FNA67_11700).
(2) Adenylyl sulfate <=> 3'-Phosphoadenylyl sulfate. ATP + Adenylyl sulfate <=> ADP + 3'-Phosphoadenylyl sulfate (R00509, EC 2.7.1.25). Catalysed by bifunctional enzyme CysN/CysC: cysN.
(3) 3'-Phosphoadenylyl sulfate <=> Sulfite. Thioredoxin + 3'-Phosphoadenylyl sulfate <=> Thioredoxin disulfide + Sulfite + Adenosine 3',5'-bisphosphate (R02021, EC 1.8.4.8). Catalysed by phosphoadenosine phosphosulfate reductase: FNA67_14290.
(4) Sulfite <=> Hydrogen sulfide. Hydrogen sulfide + 3 NADP+ + 3 H2O <=> Sulfite + 3 NADPH + 3 H+ (R00858, EC 1.8.1.2). Catalysed by sulfite reductase (NADPH) hemoprotein beta-component: FNA67_14295.

## Purine degradation, xanthine => urea (module M00546, partly present)
(1) Xanthine <=> Urate. Reaction R02103 (xdhA, xdhB), as in step 7 of module M00958.
(2) Urate <=> 5-Hydroxyisourate. Reaction R02106 or R09514. No gene is listed for this step.
(3) 5-Hydroxyisourate <=> 5-Hydroxy-2-oxo-4-ureido-2,5-dihydro-1H-imidazole-5-carboxylate. 5-Hydroxyisourate + H2O <=> 5-Hydroxy-2-oxo-4-ureido-2,5-dihydro-1H-imidazole-5-carboxylate (R06601, EC 3.5.2.17). Catalysed by 5-hydroxyisourate hydrolase: uraH (FNA67_16350).
(4) 5-Hydroxy-2-oxo-4-ureido-2,5-dihydro-1H-imidazole-5-carboxylate <=> (S)-Allantoin. Reaction R06604. No gene is listed for this step.
(5) (S)-Allantoin <=> Allantoate. (S)-Allantoin + H2O <=> Allantoate (R02425, EC 3.5.2.5). Catalysed by allantoinase: FNA67_01870; allantoinase: puuE (FNA67_07955), puuE (FNA67_16355).
(6) Allantoate <=> Urea. Allantoate + H2O <=> (S)-Ureidoglycolate + Urea (R02422, EC 3.5.3.4). Catalysed by allantoicase: alc (FNA67_07965), alc (FNA67_16390).

## Fatty acid biosynthesis, initiation (module M00082, partly present)
(1) Acetyl-CoA <=> Malonyl-CoA. ATP + Acetyl-CoA + HCO3- <=> ADP + Orthophosphate + Malonyl-CoA (R00742, EC 6.4.1.2). Catalysed by acetyl-CoA carboxylase, biotin carboxylase subunit: accC (FNA67_11975); acetyl-CoA carboxylase carboxyl transferase subunit alpha: FNA67_19050; acetyl-CoA carboxylase biotin carboxyl carrier protein: accB (FNA67_11970).
(2) Malonyl-CoA <=> Malonyl-[acyl-carrier protein]. Malonyl-CoA + Acyl-carrier protein <=> CoA + Malonyl-[acyl-carrier protein] (R01626, EC 2.3.1.39). Catalysed by [acyl-carrier-protein] S-malonyltransferase: fabD (FNA67_08695).
(3) From the substrate of step 1: Acetyl-CoA <=> Acetyl-[acyl-carrier protein]. Reaction R01624. No gene is listed for this step.
(4) Acetyl-[acyl-carrier protein] + Malonyl-[acyl-carrier protein] <=> Acetoacetyl-[acp]. Reaction R04355 (fabB, fabF), as in step 1 of module M00083.
- Alternative to steps 3-4: Acetyl-CoA + Malonyl-[acyl-carrier protein] <=> Acetoacetyl-[acp]. Acetyl-CoA + Malonyl-[acyl-carrier protein] <=> Acetoacetyl-[acp] + CoA + CO2 (R10707, EC 2.3.1.180). Catalysed by 3-oxoacyl-[acyl-carrier-protein] synthase III: FNA67_09395.

## Pyrimidine deoxyribonucleotide biosynthesis, UDP => dTTP (module M00938, partly present)
(1) UDP <=> dUDP. Reaction R02018 (FNA67_12015, nrdE, nrdF), as in step 7 of module M00053.
(2) dUDP <=> dUTP. Reaction R02331. No gene is listed for this step.
(3) dUTP <=> dUMP. dUTP + H2O <=> dUMP + Diphosphate (R02100, EC 3.6.1.23). Catalysed by dUTP diphosphatase: FNA67_21740.
(4) dUMP <=> dTMP. dUMP + 5,10-Methylenetetrahydrofolate <=> Dihydrofolate + dTMP (R02101, EC 2.1.1.45). Catalysed by thymidylate synthase: FNA67_14725.
(5) dTMP <=> dTDP. ATP + dTMP <=> ADP + dTDP (R02094, EC 2.7.4.9). Catalysed by dTMP kinase: FNA67_10755.
(6) dTDP <=> dTTP. Reaction R02093. No gene is listed for this step.

## Proline metabolism (module M00972, partly present)
(1) L-Ornithine <=> L-Glutamate 5-semialdehyde. L-Ornithine + 2-Oxoglutarate <=> L-Glutamate 5-semialdehyde + L-Glutamate (R00667, EC 2.6.1.13). Catalysed by ornithine--oxo-acid transaminase: FNA67_18720.
(2) L-Glutamate 5-semialdehyde <=> (S)-1-Pyrroline-5-carboxylate. L-Glutamate 5-semialdehyde <=> (S)-1-Pyrroline-5-carboxylate + H2O (R03314). Non-enzymatic.
(3) (S)-1-Pyrroline-5-carboxylate <=> L-Proline. L-Proline + NAD+ <=> (S)-1-Pyrroline-5-carboxylate + NADH + H+ (R01248, EC 1.5.1.2). Catalysed by pyrroline-5-carboxylate reductase: FNA67_10590, FNA67_15975. Alternatively: Reaction R01251 (FNA67_10590, FNA67_15975), as in step 4 of module M00015.
(4) L-Proline <=> (S)-1-Pyrroline-5-carboxylate. Reaction R01253 (putA), as in step 1 of module M00970.

## Lysine degradation, bacteria, L-lysine => succinate (module M00956, partly present)
(1) L-Lysine <=> Cadaverine. Reaction R00462. No gene is listed for this step.
(2) Cadaverine <=> 5-Aminopentanal. Reaction R12214. No gene is listed for this step.
(3) 5-Aminopentanal <=> 5-Aminopentanoate. 5-Aminopentanal + NAD+ + H2O <=> 5-Aminopentanoate + NADH + H+ (R12215, EC 1.2.1.19). Catalysed by aminobutyraldehyde dehydrogenase: FNA67_02205, FNA67_16545.
(4) 5-Aminopentanoate <=> 5-Oxopentanoate. 5-Aminopentanoate + 2-Oxoglutarate <=> 5-Oxopentanoate + L-Glutamate (R02274, EC 2.6.1.48). Catalysed by 4-aminobutyrate aminotransferase / (S)-3-amino-2-methylpropionate transaminase / 5-aminovalerate transaminase: gabT (FNA67_02245).
(5) 5-Oxopentanoate <=> Glutarate. 5-Oxopentanoate + NAD+ + H2O <=> Glutarate + NADH + H+ (R02401, EC 1.2.1.20). Catalysed by succinate-semialdehyde dehydrogenase / glutarate-semialdehyde dehydrogenase: FNA67_00195, FNA67_02250, gabD (FNA67_07470), FNA67_12730.
(6) Glutarate + 2-Oxoglutarate <=> (S)-2-Hydroxyglutarate + Succinate. Reaction R12216. No gene is listed for this step.
(7) (S)-2-Hydroxyglutarate <=> 2-Oxoglutarate. (S)-2-Hydroxyglutarate + Quinone <=> 2-Oxoglutarate + Hydroquinone (R12217, EC 1.1.5.13). Catalysed by (S)-2-hydroxyglutarate dehydrogenase: lhgO (FNA67_09935).

## GABA (gamma-Aminobutyrate) shunt (module M00027, partly present)
(1) L-Glutamate <=> 4-Aminobutanoate. Reaction R00261. No gene is listed for this step.
(2) 4-Aminobutanoate <=> Succinate semialdehyde. 4-Aminobutanoate + 2-Oxoglutarate <=> Succinate semialdehyde + L-Glutamate (R01648, EC 2.6.1.19). Catalysed by 4-aminobutyrate aminotransferase / (S)-3-amino-2-methylpropionate transaminase / 5-aminovalerate transaminase: gabT.
(3) Succinate semialdehyde <=> Succinate. Succinate semialdehyde + NAD+ + H2O <=> Succinate + NADH + H+ (R00713, EC 1.2.1.16). Catalysed by succinate-semialdehyde dehydrogenase / glutarate-semialdehyde dehydrogenase: FNA67_00195, FNA67_02250, gabD, FNA67_12730. Alternatively: Succinate semialdehyde + NADP+ + H2O <=> Succinate + NADPH + H+ (R00714, EC 1.2.1.16, 1.2.1.79). Catalysed by succinate-semialdehyde dehydrogenase / glutarate-semialdehyde dehydrogenase: FNA67_00195, FNA67_02250, gabD, FNA67_12730.

## Methionine degradation (module M00035, partly present)
(1) L-Methionine <=> S-Adenosyl-L-methionine. Orthophosphate + Diphosphate + S-Adenosyl-L-methionine <=> ATP + L-Methionine + H2O (R00177, EC 2.5.1.6). Catalysed by S-adenosylmethionine synthetase: FNA67_21485.
(2) S-Adenosyl-L-methionine <=> S-Adenosyl-L-homocysteine. S-Adenosyl-L-methionine + DNA cytosine <=> S-Adenosyl-L-homocysteine + 5-Methylcytosine in DNA (R04858, EC 2.1.1.37). Catalysed by DNA (cytosine-5)-methyltransferase 1: FNA67_01160, FNA67_02845, FNA67_04165, FNA67_09520.
(3) S-Adenosyl-L-homocysteine <=> L-Homocysteine. S-Adenosyl-L-homocysteine + H2O <=> Adenosine + L-Homocysteine (R00192, EC 3.13.2.1). Catalysed by adenosylhomocysteinase: FNA67_01525.
(4) L-Serine + L-Homocysteine <=> L-Cystathionine. Reaction R01290. No gene is listed for this step.

## Adenine ribonucleotide biosynthesis, IMP => ADP,ATP (module M00049, partly present)
(1) IMP <=> N6-(1,2-Dicarboxyethyl)-AMP. GTP + IMP + L-Aspartate <=> GDP + Orthophosphate + N6-(1,2-Dicarboxyethyl)-AMP (R01135, EC 6.3.4.4). Catalysed by adenylosuccinate synthase: FNA67_17730.
(2) N6-(1,2-Dicarboxyethyl)-AMP <=> AMP. N6-(1,2-Dicarboxyethyl)-AMP <=> Fumarate + AMP (R01083, EC 4.3.2.2). Catalysed by adenylosuccinate lyase: FNA67_13815.
(3) AMP <=> ADP. ATP + AMP <=> 2 ADP (R00127, EC 2.7.4.3). Catalysed by adenylate kinase: FNA67_13235.
(4) ADP <=> ATP. Reaction R00331. No gene is listed for this step.

## Pyrimidine ribonucleotide biosynthesis, UMP => UDP/UTP,CDP/CTP (module M00052, partly present)
(1) UMP <=> UDP. ATP + UMP <=> ADP + UDP (R00158, EC 2.7.4.22). Catalysed by uridylate kinase: FNA67_10050.
(2) UDP <=> UTP. Reaction R00156. No gene is listed for this step.
(3) UTP <=> CTP. ATP + UTP + Ammonia <=> ADP + Orthophosphate + CTP (R00571, EC 6.3.4.2). Catalysed by CTP synthase: FNA67_10220. Alternatively: ATP + UTP + L-Glutamine + H2O <=> ADP + Orthophosphate + CTP + L-Glutamate (R00573, EC 6.3.4.2). Catalysed by CTP synthase: FNA67_10220.
(4) CTP <=> CDP. Reaction R00570. No gene is listed for this step.

## C1-unit interconversion, prokaryotes (module M00140, partly present)
(1) Tetrahydrofolate <=> 5,10-Methylenetetrahydrofolate. 5,10-Methylenetetrahydrofolate + Glycine + H2O <=> Tetrahydrofolate + L-Serine (R00945, EC 2.1.2.1). Catalysed by glycine hydroxymethyltransferase: FNA67_09360.
(2) 5,10-Methylenetetrahydrofolate <=> 5,10-Methenyltetrahydrofolate. 5,10-Methylenetetrahydrofolate + NADP+ <=> 5,10-Methenyltetrahydrofolate + NADPH (R01220, EC 1.5.1.5). Catalysed by methylenetetrahydrofolate dehydrogenase (NADP+) / methenyltetrahydrofolate cyclohydrolase: folD (FNA67_10305).
(3) 5,10-Methenyltetrahydrofolate <=> 10-Formyltetrahydrofolate. 5,10-Methenyltetrahydrofolate + H2O <=> 10-Formyltetrahydrofolate + H+ (R01655, EC 3.5.4.9). Catalysed by methylenetetrahydrofolate dehydrogenase (NADP+) / methenyltetrahydrofolate cyclohydrolase: folD.
(4) 10-Formyltetrahydrofolate <=> Tetrahydrofolate. Reaction R00943. No gene is listed for this step.

## Coenzyme A biosynthesis, pantothenate => CoA (module M00120, partly present)
(1) Pantothenate <=> D-4'-Phosphopantothenate. ATP + Pantothenate <=> ADP + D-4'-Phosphopantothenate (R03018, EC 2.7.1.33). Catalysed by type I pantothenate kinase: FNA67_21130.
(2) D-4'-Phosphopantothenate <=> (R)-4'-Phosphopantothenoyl-L-cysteine. Reaction R04230 or R04231. No gene is listed for this step.
(3) (R)-4'-Phosphopantothenoyl-L-cysteine <=> Pantetheine 4'-phosphate. Reaction R03269. No gene is listed for this step.
(4) Pantetheine 4'-phosphate <=> Dephospho-CoA. ATP + Pantetheine 4'-phosphate <=> Diphosphate + Dephospho-CoA (R03035, EC 2.7.7.3). Catalysed by pantetheine-phosphate adenylyltransferase: coaD (FNA67_10985).
(5) Dephospho-CoA <=> CoA. ATP + Dephospho-CoA <=> ADP + CoA (R00130, EC 2.7.1.24). Catalysed by dephospho-CoA kinase: coaE (FNA67_21070).

## Isoleucine biosynthesis, pyruvate => 2-oxobutanoate (module M00535, partly present)
(1) Pyruvate <=> (R)-2-Methylmalate. Reaction R07399. No gene is listed for this step.
(2) (R)-2-Methylmalate <=> 2-Methylmaleate. (R)-2-Methylmalate <=> 2-Methylmaleate + H2O (R03896, EC 4.2.1.35). Catalysed by 3-isopropylmalate/(R)-2-methylmalate dehydratase large subunit: leuC; 3-isopropylmalate/(R)-2-methylmalate dehydratase small subunit: leuD.
(3) 2-Methylmaleate <=> D-erythro-3-Methylmalate. 2-Methylmaleate + H2O <=> D-erythro-3-Methylmalate (R03898, EC 4.2.1.35). Catalysed by 3-isopropylmalate/(R)-2-methylmalate dehydratase large subunit: leuC; 3-isopropylmalate/(R)-2-methylmalate dehydratase small subunit: leuD.
(4) D-erythro-3-Methylmalate <=> 2-Oxobutanoate. 2-Oxobutanoate + CO2 + NADH + H+ <=> D-erythro-3-Methylmalate + NAD+ (R00994, EC 1.1.1.85). Catalysed by 3-isopropylmalate dehydrogenase: leuB.

## Hydroxyproline degradation, trans-4-hydroxy-L-proline => 2-oxoglutarate (module M00948, partly present)
(1) Hydroxyproline <=> cis-4-Hydroxy-D-proline (R03296, EC 5.1.1.8). Catalysed by 4-hydroxyproline epimerase: FNA67_19620.
(2) cis-4-Hydroxy-D-proline <=> 1-Pyrroline-4-hydroxy-2-carboxylate. Reaction R11428. No gene is listed for this step.
(3) 1-Pyrroline-4-hydroxy-2-carboxylate <=> 2,5-Dioxopentanoate. 1-Pyrroline-4-hydroxy-2-carboxylate + H2O <=> 2,5-Dioxopentanoate + Ammonia (R02280, EC 3.5.4.22). Catalysed by 1-pyrroline-4-hydroxy-2-carboxylate deaminase: FNA67_19580.
(4) 2,5-Dioxopentanoate <=> 2-Oxoglutarate. 2,5-Dioxopentanoate + NADP+ + H2O <=> 2-Oxoglutarate + NADPH + H+ (R00264, EC 1.2.1.3). Catalysed by aldehyde dehydrogenase (NAD+): FNA67_00555, FNA67_03635.

## GDP-D-Rha4N biosynthesis, Fru-6P => GDP-D-Rha4N (module M01006, partly present)
(1) D-Fructose 6-phosphate <=> D-Mannose 6-phosphate. Reaction R00772. No gene is listed for this step.
(2) D-Mannose 6-phosphate <=> D-Mannose 1-phosphate (R01818, EC 5.4.2.8). Catalysed by phosphomannomutase: FNA67_15245.
(3) D-Mannose 1-phosphate <=> GDP-mannose. GTP + D-Mannose 1-phosphate <=> Diphosphate + GDP-mannose (R00885, EC 2.7.7.13). Catalysed by mannose-1-phosphate guanylyltransferase: FNA67_09145.
(4) GDP-mannose <=> GDP-4-dehydro-6-deoxy-D-mannose. Reaction R00888. No gene is listed for this step.
(5) GDP-4-dehydro-6-deoxy-D-mannose <=> GDP-4-amino-4,6-dideoxy-alpha-D-mannose. GDP-4-amino-4,6-dideoxy-alpha-D-mannose + 2-Oxoglutarate <=> GDP-4-dehydro-6-deoxy-D-mannose + L-Glutamate (R10460, EC 2.6.1.102). Catalysed by perosamine synthetase: FNA67_00430.

## UDP-MurNAc biosynthesis, anhMurNAc => UDP-MurNAc (module M00996, partly present)
(1) 1,6-Anhydro-N-acetyl-beta-muramate <=> N-Acetylmuramic acid 6-phosphate. ATP + 1,6-Anhydro-N-acetyl-beta-muramate + H2O <=> ADP + N-Acetylmuramic acid 6-phosphate (R12755, EC 2.7.1.170). Catalysed by anhydro-N-acetylmuramic acid kinase: FNA67_07830.
(2) N-Acetylmuramic acid 6-phosphate <=> N-Acetylmuramate. N-Acetylmuramic acid 6-phosphate + H2O <=> N-Acetylmuramate + Orthophosphate (R11785, EC 3.1.3.105). Catalysed by N-acetyl-D-muramate 6-phosphate phosphatase: FNA67_05020.
(3) N-Acetylmuramate <=> N-Acetylmuramic acid alpha-1-phosphate. Reaction R11024. No gene is listed for this step.
(4) N-Acetylmuramic acid alpha-1-phosphate <=> UDP-N-acetylmuramate. N-Acetylmuramic acid alpha-1-phosphate + UTP <=> UDP-N-acetylmuramate + Diphosphate (R11025, EC 2.7.7.99). Catalysed by N-acetyl-alpha-D-muramate 1-phosphate uridylyltransferase: FNA67_02705.

## C10-C20 isoprenoid biosynthesis, bacteria (module M00364, partly present)
(1) Dimethylallyl diphosphate + Isopentenyl diphosphate <=> Geranyl diphosphate. Dimethylallyl diphosphate + Isopentenyl diphosphate <=> Diphosphate + Geranyl diphosphate (R01658, EC 2.5.1.1). Catalysed by farnesyl diphosphate synthase: FNA67_20290.
(2) Geranyl diphosphate + Isopentenyl diphosphate <=> trans,trans-Farnesyl diphosphate. Geranyl diphosphate + Isopentenyl diphosphate <=> Diphosphate + trans,trans-Farnesyl diphosphate (R02003, EC 2.5.1.10). Catalysed by farnesyl diphosphate synthase: FNA67_20290.
(3) trans,trans-Farnesyl diphosphate + Isopentenyl diphosphate <=> Geranylgeranyl diphosphate. Reaction R02061. No gene is listed for this step.

## Galactose degradation, Leloir pathway, galactose => alpha-D-glucose-1P (module M00632, partly present)
(1) D-Galactose <=> alpha-D-Galactose (R10619, EC 5.1.3.3). Catalysed by aldose 1-epimerase: FNA67_21590.
(2) alpha-D-Galactose <=> alpha-D-Galactose 1-phosphate. Reaction R01092. No gene is listed for this step.
(3) alpha-D-Galactose 1-phosphate + UDP-glucose <=> UDP-alpha-D-galactose + D-Glucose 1-phosphate. Reaction R00955. No gene is listed for this step.
(4) UDP-alpha-D-galactose <=> UDP-glucose. UDP-glucose <=> UDP-alpha-D-galactose (R00291, EC 5.1.3.2). Catalysed by UDP-glucose 4-epimerase: FNA67_02135.

## Assimilatory nitrate reduction, nitrate => ammonia (module M00531, partly present)
(1) Nitrate <=> Nitrite. Reaction R00791 or R00794 or R00796 or R00798. No gene is listed for this step.
(2) Nitrite <=> Ammonia. Ammonia + 3 NAD+ + 2 H2O <=> Nitrite + 3 NADH + 3 H+ (R00787, EC 1.7.1.4). Catalysed by nitrite reductase [NAD(P)H] small subunit: nirD (FNA67_02355); nitrite reductase [NAD(P)H] large subunit: FNA67_02350. Alternatively: Ammonia + 3 NADP+ + 2 H2O <=> Nitrite + 3 NADPH + 3 H+ (R00789, EC 1.7.1.4). Catalysed by nitrite reductase [NAD(P)H] small subunit: nirD; nitrite reductase [NAD(P)H] large subunit: FNA67_02350.

## Glycogen degradation, glycogen => glucose-6P (module M00855, partly present)
(1) Starch <=> D-Glucose 1-phosphate. Starch + Orthophosphate <=> Amylose + D-Glucose 1-phosphate (R02111, EC 2.4.1.1). Catalysed by glycogen phosphorylase: FNA67_15220; glycogen debranching enzyme: glgX (FNA67_15195).
(2) D-Glucose 1-phosphate <=> D-Glucose 6-phosphate (R08639, EC 5.4.2.2). Catalysed by phosphoglucomutase: FNA67_15200.

## UDP-GalNAcA biosynthesis, UDP-GlcNAc => UDP-GalNAcA (module M01036, partly present)
(1) UDP-N-acetyl-alpha-D-glucosamine <=> UDP-N-acetyl-2-amino-2-deoxy-D-glucuronate. UDP-N-acetyl-alpha-D-glucosamine + 2 NAD+ + H2O <=> UDP-N-acetyl-2-amino-2-deoxy-D-glucuronate + 2 NADH + 2 H+ (R00421, EC 1.1.1.136). Catalysed by UDP-N-acetyl-D-glucosamine/UDP-N-acetyl-D-galactosamine dehydrogenase: tviB (FNA67_00350).
(2) UDP-N-acetyl-2-amino-2-deoxy-D-glucuronate <=> UDP-N-acetyl-D-galactosaminuronic acid. Reaction R08706. No gene is listed for this step.
(3) From the substrate of step 1: UDP-N-acetyl-alpha-D-glucosamine <=> UDP-N-acetyl-D-galactosamine. Reaction R00418. No gene is listed for this step.
(4) UDP-N-acetyl-D-galactosamine <=> UDP-N-acetyl-D-galactosaminuronic acid. UDP-N-acetyl-D-galactosamine + 2 NAD+ + H2O <=> UDP-N-acetyl-D-galactosaminuronic acid + 2 NADH + 2 H+ (R06894, EC 1.1.1.-). Catalysed by UDP-N-acetyl-D-glucosamine/UDP-N-acetyl-D-galactosamine dehydrogenase: tviB.

## Further reactions
- 3-Hydroxypropionyl-CoA <=> Propenoyl-CoA. 3-Hydroxypropionyl-CoA <=> Propenoyl-CoA + H2O (R03045, EC 4.2.1.17). Catalysed by 3-hydroxyacyl-CoA dehydrogenase / enoyl-CoA hydratase / 3-hydroxybutyryl-CoA epimerase: FNA67_18255.
- Propenoyl-CoA <=> Propanoyl-CoA. Propanoyl-CoA + NADP+ <=> Propenoyl-CoA + NADPH + H+ (R00919, EC 1.3.1.-). Catalysed by acrylyl-CoA reductase (NADPH): FNA67_16215.
- Catechol <=> 2-Hydroxymuconate semialdehyde. Catechol + Oxygen <=> 2-Hydroxymuconate semialdehyde (R00816, EC 1.13.11.2). Catalysed by catechol 2,3-dioxygenase: FNA67_03670.
- 2-Hydroxymuconate <=> gamma-Oxalocrotonate (R03966, EC 5.3.2.6). Catalysed by 4-oxalocrotonate tautomerase: FNA67_10430.
- 2-Hydroxy-2,4-pentadienoate <=> 4-Hydroxy-2-oxopentanoate. 2-Hydroxy-2,4-pentadienoate + H2O <=> 4-Hydroxy-2-oxopentanoate (R02601, EC 4.2.1.80). Catalysed by 2-keto-4-pentenoate hydratase: FNA67_12525.
- 4-Methylcatechol <=> 2-Hydroxy-5-methyl-cis,cis-muconic semialdehyde. 4-Methylcatechol + Oxygen <=> 2-Hydroxy-5-methyl-cis,cis-muconic semialdehyde (R05295, EC 1.13.11.2). Catalysed by catechol 2,3-dioxygenase: FNA67_03670.
- 2-Hydroxy-5-methyl-cis,cis-muconate <=> 2-Oxo-5-methyl-cis-muconate (R05389, EC 5.3.2.6). Catalysed by 4-oxalocrotonate tautomerase: FNA67_10430.
- (2S)-Ethylmalonyl-CoA <=> (2R)-Ethylmalonyl-CoA (R09979, EC 5.1.99.1). Catalysed by methylmalonyl-CoA/ethylmalonyl-CoA epimerase: mce.
